One subsystem of Path2Models BMID000000142534, a genome-scale metabolic model of Enterobacter cloacae subsp. dissolvens SDM: 18 reactions and 19 genes.
The model assigns no subsystems; reactions are grouped by the KEGG pathway of their KEGG reaction, so a group may be only a fragment of its pathway. Arrows are two-way because the pipeline did not curate directions.

reaction | equation | compartment | EC | gene rule | PMID
Biotinyl-5'-AMP:apo-[carboxylase] ligase (AMP-forming) | H(+) + AMP + Holo-[carboxylase] <-> biotinyl-5'-AMP + Apo-[carboxylase] | intracellular | 6.3.4.10, 6.3.4.11, 6.3.4.15, 6.3.4.9 | A3UG_21920 | -
biotin:CoA ligase (AMP-forming) | H(+) + ATP + biotin <-> diphosphate(3-) + biotinyl-5'-AMP | intracellular | 6.2.1.11, 6.3.4.10, 6.3.4.11, 6.3.4.15, 6.3.4.9 | A3UG_21920 | -
7,8-Diaminononanoate:carbon-dioxide cyclo-ligase | 3 H(+) + dethiobiotin(1-) + ADP + phosphate <-> 7,8-diaminononanoate cation + CO(2) + ATP | intracellular | 6.3.3.3 | A3UG_06735 or A3UG_10045 | -
6-Carboxyhexanoyl-CoA:L-alanine C-carboxyhexanoyltransferase (decarboxylating) | H(+) + L-alanine zwitterion + pimeloyl-CoA(5-) <-> 8-amino-7-oxononanoic acid zwitterion + CoA + CO(2) | intracellular | 2.3.1.47 | A3UG_06725 | -
S-Adenosyl-L-methionine:8-amino-7-oxononanoate aminotransferase | 8-amino-7-oxononanoic acid zwitterion + S-adenosyl-L-methionine <-> 7,8-diaminononanoate cation + S-adenosyl-4-methylthio-2-oxobutanoate | intracellular | 2.6.1.62 | A3UG_06715 | -
RXN-11484.c | 8-amino-7-oxononanoic acid zwitterion + CO(2) + holo-[acyl-carrier protein] <-> Pimelyl-[acyl-carrier protein] + L-alanine zwitterion | intracellular | 2.3.1.47 | A3UG_06725 | -
pimelyl-[acyl-carrier protein] methyl ester hydrolase | Pimelyl-[acyl-carrier protein] + methanol <-> Pimelyl-[acyl-carrier protein] methyl ester + H2O | intracellular | 3.1.1.85 | A3UG_21230 | -
pimelyl-[acyl-carrier protein]-methyl-ester:NADP+ oxidoreductase | H(+) + NADPH + Enoylpimeloyl-[acp] methyl ester <-> Pimelyl-[acyl-carrier protein] methyl ester + NADP(+) | intracellular | 1.3.1.10 | A3UG_12740 | -
3-hydroxyglutaryl-[acp]-methyl-ester:NADP+ oxidoreductase | H(+) + NADPH + 3-Ketoglutaryl-[acp] methyl ester <-> NADP(+) + 3-Hydroxyglutaryl-[acp] methyl ester | intracellular | 1.1.1.100 | A3UG_01895 or A3UG_08530 or A3UG_21585 | -
3-hydroxyglutaryl-[acp]-methyl-ester hydro-lyase | H2O + Enoylglutaryl-[acp] methyl ester <-> 3-Hydroxyglutaryl-[acp] methyl ester | intracellular | 4.2.1.59 | A3UG_04115 | -
glutaryl-[acp]-methyl-ester:NADP+ oxidoreductase | H(+) + NADPH + Enoylglutaryl-[acp] methyl ester <-> NADP(+) + Glutaryl-[acp] methyl ester | intracellular | 1.3.1.10 | A3UG_12740 | -
glutaryl-[acp]-methyl-ester:malonyl-[acyl-carrier protein] C-acyltransferase (decarboxylating) | CO(2) + holo-[acyl-carrier protein] + 3-Ketopimeloyl-[acp] methyl ester <-> carboxyacetyl-[acyl-carrier protein] + Glutaryl-[acp] methyl ester | intracellular | 2.3.1.179, 2.3.1.41 | A3UG_16245 or A3UG_21575 or A3UG_01880 or A3UG_08540 or A3UG_21590 | -
S-adenosyl-L-methionine:malonyl-CoA O-methyltransferase | H(+) + S-adenosyl-L-homocysteine + Malonyl-[acp] methyl ester <-> S-adenosyl-L-methionine + carboxyacetyl-[acyl-carrier protein] | intracellular | 2.1.1.197 | A3UG_06730 | -
dethiobiotin:sulfur sulfurtransferase | 2 H(+) + dethiobiotin(1-) + 2 S-adenosyl-L-methionine + 2 e(-) + a sulfur acceptor <-> biotin + 2 5'-deoxyadenosine + 2 L-methionine zwitterion | intracellular | 2.8.1.6 | A3UG_06720 | -
Biotin sulfoxide reductase | H2O + biotin + NADP(+) <-> H(+) + biotinate sulfoxide + NADPH | intracellular | 1.-.-.- | A3UG_01130 | -
malonyl-[acyl-carrier protein]-methyl-ester:malonyl-[acyl-carrier protein] C-acyltransferase | CO(2) + holo-[acyl-carrier protein] + 3-Ketoglutaryl-[acp] methyl ester <-> carboxyacetyl-[acyl-carrier protein] + Malonyl-[acp] methyl ester | intracellular | 2.3.1.179, 2.3.1.41 | A3UG_16245 or A3UG_21575 or A3UG_01880 or A3UG_08540 or A3UG_21590 | -
3-hydroxypimeloyl-[acp]-methyl-ester:NADP+ oxidoreductase | H(+) + NADPH + 3-Ketopimeloyl-[acp] methyl ester <-> NADP(+) + 3-Hydroxypimeloyl-[acp] methyl ester | intracellular | 1.1.1.100 | A3UG_01895 or A3UG_08530 or A3UG_21585 | -
3-hydroxypimeloyl-[acp]-methyl-ester hydro-lyase | H2O + Enoylpimeloyl-[acp] methyl ester <-> 3-Hydroxypimeloyl-[acp] methyl ester | intracellular | 4.2.1.59 | A3UG_04115 | -

Genes: A3UG_21920, A3UG_06720, A3UG_06735, A3UG_10045, A3UG_06715, A3UG_06725, A3UG_21230, A3UG_06730, A3UG_01895, A3UG_08530, A3UG_21585, A3UG_04115, A3UG_12740, A3UG_16245, A3UG_21575, A3UG_01880, A3UG_08540, A3UG_21590, A3UG_01130

Subsystem: Biotin metabolism